One subsystem of Genome-scale model of Yarrowia lipolytica W29 (yhong075-sketch/iyali26_gem), a genome-scale metabolic model of Yarrowia lipolytica: 31 reactions and 36 genes.

1. amidase, EC 3.5.1.4, 6.3.5.7
   H2O + 4-guanidinobutanamide => ammonium + 4-guanidinobutanoic acid + H+_p+1  (cytoplasm)
   Genes: (COBRAProtein165 [YALI1E14619g] and YALI1_E41276g [YALI1E41276g] and YALI1_F21875g [YALI1F21875g]) or COBRAProtein168 [YALI1F30703g]

2. allophanate hydrolase, EC 3.5.1.54
   H+_p+1 + H2O + urea-1-carboxylic acid => 2 ammonium + 2 CO2  (cytoplasm)
   Genes: YALI1_B19217g [YALI1B19217g] or COBRAProtein153 [YALI1E08620g] or YALI1_E41754g [YALI1E41754g]

3. argininosuccinate lyase, EC 4.3.2.1
   (N(omega)-L-arginino)succinic acid + H+_p+1 <=> fumarate + L-arginine  (cytoplasm)
   Genes: YALI1_D34865g [YALI1D34865g]

4. arginase, EC 3.5.3.1
   H2O + L-arginine => urea + ornithine  (cytoplasm)
   Genes: COBRAProtein173 [YALI1E08937g]

5. urea carboxylase, EC 6.3.4.6
   ATP + bicarbonate + urea => phosphate + ADP + urea-1-carboxylic acid  (cytoplasm)
   Genes: YALI1_B19217g [YALI1B19217g] or COBRAProtein153 [YALI1E08620g] or YALI1_E41754g [YALI1E41754g]

6. ornithine carbamoyltransferase, EC 2.1.3.3
   ornithine + carbamoyl phosphate => H+_p+1 + phosphate + L-citrulline  (cytoplasm)
   Genes: YALI1_D18130g [YALI1D18130g]

7. arginine-specific carbamoyl-phosphate synthase (glutamine-hydrolysing), EC 6.3.5.5, 3.5.1.2, 6.3.4.16
   H2O + L-glutamine + 2 ATP + bicarbonate + H+_p+1 => phosphate + L-glutamate + 2 ADP + carbamoyl phosphate  (cytoplasm)
   Genes: YALI1_C33005g [YALI1C33005g] or COBRAProtein182 [YALI1D09420g] or COBRAProtein183 [YALI1E11768g]

8. glutamate 5-kinase, EC 2.7.2.11
   L-glutamate + ATP => ADP + L-gamma-glutamyl phosphate + 2 H+_p+1  (cytoplasm)
   Genes: YALI1_A20176g [YALI1A20176g]

9. glutamate-5-semialdehyde dehydrogenase, EC 1.2.1.41
   3 H+_p+1 + NADPH + L-gamma-glutamyl phosphate => phosphate + NADP(+)_C21H28N7O17P3 + L-glutamic 5-semialdehyde  (cytoplasm)
   Genes: COBRAProtein366 [YALI1E35815g]

10. L-glutamate 5-semialdehyde dehydratase
   L-glutamic 5-semialdehyde <=> H+_p+1 + H2O + 1-pyrroline-5-carboxylate  (cytoplasm)

11. L-hydroxyproline reductase (NADP), EC 1.5.1.2
   4 H+_p+1 + NADPH + 1-pyrroline-3-hydroxy-5-carboxylic acid => NADP(+)_C21H28N7O17P3 + L-proline + H2O  (cytoplasm)
   Genes: YALI1_B18955g [YALI1B18955g]

12. ornithine decarboxylase, EC 4.1.1.17
   H+_p+1 + ornithine => CO2 + putrescine  (cytoplasm)
   Genes: YALI1_B15015g [YALI1B15015g]

13. pyrroline-5-carboxylate reductase, EC 1.5.1.2
   2 H+_p+1 + NADPH + 1-pyrroline-5-carboxylate => NADP(+)_C21H28N7O17P3 + L-proline  (cytoplasm)
   Genes: YALI1_B18955g [YALI1B18955g]

14. L-Glutamate 5-semialdehyde:NAD+ oxidoreductase, EC 1.5.1.12, 1.2.1.88
   H2O + NAD + L-glutamic 5-semialdehyde => L-glutamate + NADH  (cytoplasm)
   Genes: YALI1_B12993g [YALI1B12993g]

15. argininosuccinate synthase, EC 6.3.4.5
   ATP + L-aspartate + L-citrulline <=> AMP + diphosphate + (N(omega)-L-arginino)succinic acid  (cytoplasm)
   Genes: YALI1_D17462g [YALI1D17462g]

16. ornithine transaminase, EC 2.6.1.13
   2-oxoglutarate + ornithine => L-glutamate + L-glutamic 5-semialdehyde + H+_p+1  (cytoplasm)
   Genes: YALI1_C05908g [YALI1C05908g]

17. Aminobutyraldehyde dehydrogenase, EC 1.2.1.3, 1.2.1.-, 1.2.1.19
   H2O + NAD + 4-aminobutanal => NADH + gamma-aminobutyrate + H+_p+1  (mitochondria)
   Genes: YALI1_C04093g [YALI1C04093g] or YALI1_D10197g [YALI1D10197g] or COBRAProtein147 [YALI1E00588g] or YALI1_F06858g [YALI1F06858g]

18. acteylornithine transaminase, EC 2.6.1.11
   L-glutamate + 2-acetamido-5-oxopentanoate + H+_p+1 => 2-oxoglutarate + N(2)-acetyl-L-ornithine  (mitochondria)
   Genes: COBRAProtein98 [YALI1D29419g]

19. L-erythro-4-hydroxyglutamate:2-oxoglutarate aminotransferase, EC 2.6.1.23, 2.6.1.1
   2-oxoglutarate + erythro-4-hydroxy-L-glutamic acid => L-glutamate + 4-hydroxy-2-oxoglutarate + 2 H+_p+1  (mitochondria)
   Genes: YALI1_B03198g [YALI1B03198g] or YALI1_F36966g [YALI1F36966g]

20. L-1-pyrroline-3-hydroxy-5-carboxylate dehydrogenase, EC 1.2.1.88
   2 H2O + NAD + 1-pyrroline-3-hydroxy-5-carboxylic acid + H+_p+1 => NADH + erythro-4-hydroxy-L-glutamic acid  (mitochondria)
   Genes: YALI1_B12993g [YALI1B12993g]

21. L-4-hydroxyglutamate semialdehyde dehydrogenase, EC 1.5.1.12, 1.2.1.88
   H2O + NAD + L-4-hydroxyglutamic semialdehyde <=> NADH + erythro-4-hydroxy-L-glutamic acid  (mitochondria)
   Genes: YALI1_B12993g [YALI1B12993g]

22. ornithine transacetylase, EC 2.3.1.35, 2.3.1.1
   L-glutamate + N(2)-acetyl-L-ornithine + H+_p+1 => N-acetyl-L-glutamate + ornithine  (mitochondria)
   Genes: COBRAProtein499 [YALI1E16002g]

23. acetylglutamate kinase, EC 2.7.2.8
   ATP + N-acetyl-L-glutamate => ADP + N-acetyl-L-gamma-glutamyl phosphate  (mitochondria)
   Genes: YALI1_B22853g [YALI1B22853g]

24. N-acetyl-g-glutamyl-phosphate reductase, EC 1.2.1.38
   NADPH + N-acetyl-L-gamma-glutamyl phosphate => phosphate + NADP(+)_C21H28N7O17P3 + 2-acetamido-5-oxopentanoate  (mitochondria)
   Genes: YALI1_B22853g [YALI1B22853g]

25. N-acteylglutamate synthase, EC 2.3.1.1, 2.3.1.35
   L-glutamate + acetyl-CoA => CoA + N-acetyl-L-glutamate  (mitochondria)
   Genes: COBRAProtein498 [YALI1B21356g] or COBRAProtein499 [YALI1E16002g]

26. L-erythro-4-hydroxyglutamate:2-oxoglutarate aminotransferase, EC 2.6.1.23, 2.6.1.1
   2-oxoglutarate + erythro-4-hydroxy-L-glutamic acid => L-glutamate + 4-hydroxy-2-oxoglutarate + 2 H+_p+1  (cytoplasm)
   Genes: YALI1_B03198g [YALI1B03198g] or YALI1_F36966g [YALI1F36966g]

27. L-erythro-4-hydroxyglutamate:2-oxoglutarate aminotransferase, EC 2.6.1.23, 2.6.1.1
   2-oxoglutarate + erythro-4-hydroxy-L-glutamic acid => L-glutamate + 4-hydroxy-2-oxoglutarate + 2 H+_p+1  (peroxisome)
   Genes: YALI1_B03198g [YALI1B03198g] or YALI1_F36966g [YALI1F36966g]

28. proline oxidase (NAD), EC 1.5.99.8, 1.5.5.2
   FAD + L-proline => 1-pyrroline-5-carboxylate + FADH2 + H+_p+1  (mitochondria)
   Genes: YALI1_B12966g [YALI1B12966g]

29. spermine synthase, EC 2.5.1.16
   S-adenosylmethioninamine + spermidine => H+_p+1 + 5'-S-methyl-5'-thioadenosine + spermine  (cytoplasm)
   Genes: YALI1_E05701g [YALI1E05701g] or YALI1_E39295g [YALI1E39295g]

30. 4-aminobutanal:NAD+ 1-oxidoreductase; 4-aminobutyraldehyde:NAD+ oxidoreductase
   H2O + NAD + 4-Aminobutyraldehyde => NADH + 4-Aminobutanoate + 2 H+_p+1  (cytoplasm)
   Genes: YALI1_B02194g [YALI1B02194g] or YALI1_C04093g [YALI1C04093g] or COBRAProtein147 [YALI1E00588g] or YALI1_F31215g [YALI1F31215g]

31. Agmatine amidinohydrolase, EC 3.5.3.1, 3.5.3.11
   H2O + Agmatine => urea + putrescine  (cytoplasm)
   Genes: YALI1_E05074g [YALI1E05074g]

Subsystem: Arginine and proline metabolism